One subsystem of 762211.0 (lanl/friendlyNets), a genome-scale metabolic model of Bifidobacterium stellenboschense: 5 reactions and 2 genes.
The model file names no subsystems; reactions are grouped by the subsystem or pathway that their identifiers have in BiGG, VMH, KEGG or MetaCyc, so a group may be only a fragment of its pathway.

1. sn-Glycero-3-phosphocholine glycerophosphohydrolase, EC 3.1.4.2, 3.1.4.46
   Glycerophosphocholine + H2O -> Choline + H+ + Glycerol-3-phosphate  (cytosol)
   Genes: KFI97060.1

2. sn-Glycerol-3-phosphate:NADP+ 2-oxidoreductase, EC 1.1.1.94
   NADP + Glycerol-3-phosphate <-> NADPH + H+ + Glycerone-phosphate  (cytosol)
   Genes: KFI98057.1

3. sn-Glycerol-3-phosphate:NAD+ 2-oxidoreductase, EC 1.1.1.8, 1.1.1.94
   NAD + Glycerol-3-phosphate <-> NADH + H+ + Glycerone-phosphate  (cytosol)
   Genes: KFI98057.1

4. CTP:sn-glycerol-3-phosphate cytidylyltransferase, EC 2.7.7.39
   CTP + Glycerol-3-phosphate -> PPi + CDPglycerol  (cytosol)

5. sn-Glycero-3-phosphoethanolamine glycerophosphohydrolase, EC 3.1.4.2, 3.1.4.46
   H2O + Glycerophosphoethanolamine -> Aminoethanol + H+ + Glycerol-3-phosphate  (cytosol)
   Genes: KFI97060.1

Subsystem: Glycerophospholipid metabolism